One subsystem of AGORA2 Brachyspira pilosicoli 95 1000, a genome-scale metabolic model of Brachyspira pilosicoli 95 1000, version 2.01: 11 reactions and 9 genes.

1. adenylsuccinate lyase, EC 4.3.2.2
   N6-(1,2-Dicarboxyethyl)-AMP <=> AMP + Fumarate  (cytosol)
   Genes: (purB or purB) or (purB or purB)

2. adenylosuccinate lyase, EC 4.3.2.2
   (S)-2-[5-Amino-1-(5-phospho-D-ribosyl)imidazole-4-carboxamido]succinate <=> 5-Amino-1-(5-Phospho-D-ribosyl)imidazole-4-carboxamide + Fumarate  (cytosol)
   Genes: (purB or purB) or (purB or purB)

3. Phosphoribosylaminoimidazolecarboxamide Formyltransferase, EC 2.1.2.3
   10-Formyltetrahydrofolate + 5-Amino-1-(5-Phospho-D-ribosyl)imidazole-4-carboxamide <=> 5-Formamido-1-(5-phospho-D-ribosyl)imidazole-4-carboxamide + 5,6,7,8-Tetrahydrofolate  (cytosol)
   Genes: 759914.5.1326_12.peg

4. IMP Cyclohydrolase, EC 2.1.2.3, 3.5.4.10
   Water + IMP <=> 5-Formamido-1-(5-phospho-D-ribosyl)imidazole-4-carboxamide  (cytosol)
   Genes: 759914.5.1326_12.peg

5. Glutamine Phosphoribosyldiphosphate Amidotransferase, EC 2.4.2.14
   L-glutamine + Water + 5-Phospho-alpha-D-ribose 1-diphosphate => L-glutamate + Diphosphate + 5-Phospho-beta-D-ribosylamine  (cytosol)
   Genes: 759914.5.1264.peg

6. phosphoribosylglycinamide synthetase, EC 6.3.4.13
   ATP + Glycine + 5-Phospho-beta-D-ribosylamine => ADP + N1-(5-Phospho-D-ribosyl)glycinamide + proton + hydrogenphosphate  (cytosol)
   Genes: 759914.5.1090.peg

7. phosphoribosylglycinamide formyltransferase, irreversible, EC 2.1.2.2
   10-Formyltetrahydrofolate + N1-(5-Phospho-D-ribosyl)glycinamide => N2-Formyl-N1-(5-phospho-D-ribosyl)glycinamide + proton + 5,6,7,8-Tetrahydrofolate  (cytosol)
   Genes: 759914.5.1173_3.peg

8. Phosphoribosylformylglycinamidine Synthase, EC 6.3.5.3
   ATP + N2-Formyl-N1-(5-phospho-D-ribosyl)glycinamide + L-glutamine + Water => ADP + 2-(Formamido)-N1-(5-phospho-D-ribosyl)acetamidine + L-glutamate + proton + hydrogenphosphate  (cytosol)
   Genes: 759914.5.1121_5_6.peg or 759914.5.1121_5_6.peg

9. phosphoribosylaminoimidazole synthase, EC 6.3.3.1
   ATP + 2-(Formamido)-N1-(5-phospho-D-ribosyl)acetamidine => ADP + 5-amino-1-(5-phospho-D-ribosyl)imidazole + 2 proton + hydrogenphosphate  (cytosol)
   Genes: 759914.5.1172_8.peg

10. Phosphoribosylaminoimidazole carboxylase, EC 4.1.1.21
   5-amino-1-(5-phospho-D-ribosyl)imidazole + ATP + Bicarbonate => 5-amino-1-(5-phospho-D-ribosyl)imidazole-4-carboxylate + ADP + proton + hydrogenphosphate  (cytosol)
   Genes: 759914.5.1117_22.peg

11. phosphoribosylaminoimidazolesuccinocarboxamide synthase, EC 6.3.2.6
   5-amino-1-(5-phospho-D-ribosyl)imidazole-4-carboxylate + L-aspartate + ATP => (S)-2-[5-Amino-1-(5-phospho-D-ribosyl)imidazole-4-carboxamido]succinate + ADP + proton + hydrogenphosphate  (cytosol)
   Genes: 759914.5.1103_10.peg

Subsystem: Purine synthesis